One subsystem of Path2Models BMID000000140634, a genome-scale metabolic model of Rickettsia rickettsii str. Hauke: 1 reaction and 1 gene.
The model assigns no subsystems; reactions are grouped by the KEGG pathway of their KEGG reaction, so a group may be only a fragment of its pathway. Arrows are two-way because the pipeline did not curate directions.

reaction | equation | compartment | EC | gene rule | PMID
Protocatechuate:oxygen 3,4-oxidoreductase (decyclizing) | 2 H(+) + 3-carboxy-cis,cis-muconate(3-) ⇌ 3,4-dihydroxybenzoate + dioxygen | intracellular | 1.13.11.3 | RPM_03050 | -

Subsystem: Benzoate degradation